One subsystem of ecoli (jotech/gapseq), a genome-scale metabolic model of an organism or community that the file does not name: 10 reactions and 6 genes.

reaction | equation | compartment | EC | gene rule | PMID
acetaldehyde:NAD+ oxidoreductase (CoA-acetylating) | NAD + CoA + Acetaldehyde <-> H+ + NADH + Acetyl-CoA | cytosol | 1.2.1.10 | NP_414885.1 or NP_415757.1 or NP_416950.1 | -
4-hydroxy-2-oxopentanoate pyruvate-lyase (acetaldehyde-forming) | Pyruvate + Acetaldehyde <-> 4-Hydroxy-2-oxovalerate | cytosol | 4.1.3.39 | NP_414886.1 or NP_416748.1 | -
butanal:NAD+ oxidoreductase (CoA-acylating) | NAD + CoA + Butanal <-> H+ + NADH + Butyryl-CoA | cytosol | 1.2.1.10 | NP_414885.1 or NP_415757.1 or NP_416950.1 | -
2-oxopent-4-enoate hydratase | H2O + Oxopent-4-enoate -> 4-Hydroxy-2-oxovalerate | cytosol | 4.2.1.80 | NP_414884.2 | -
4-Carboxy-4-hydroxy-2-oxoadipate hydro-lyase | 4-Carboxy-4-hydroxy-2-oxoadipate <-> H2O + 4-Carboxy-2-oxo-3-hexenedioate | cytosol | 4.2.1.80 | NP_414884.2 | -
rxn03609 | H2O + 2-Oxohex-trans-4-enoate <-> 4-Hydroxy-2-oxohexanoate | cytosol | 4.2.1.80 | NP_414884.2 | -
4-hydroxy-2-oxopentanoate aldolase(p-xylene) | Pyruvate + Propanal <-> 4-Hydroxy-2-oxohexanoate | cytosol | 4.1.3.39 | NP_414886.1 or NP_416748.1 | -
4-Hydroxy-2-oxohexanoate hydro-lyase | H2O + 2-Hydroxy-cis-hex-2,4-dienoate -> 4-Hydroxy-2-oxohexanoate | cytosol | 4.2.1.80 | NP_414884.2 | -
4-oxalmesaconate hydratase | H2O + 4-Carboxy-2-hydroxyhexa-2,4-dienedioate <-> 4-oxalcitromalate | cytosol | 4.2.1.80 | NP_414884.2 | -
2-keto-4-pentenoate (vinylpyruvate)hydratase | H2O + 2-keto-4-pentenoate -> 4-Hydroxy-2-oxovalerate | cytosol | 4.2.1.80 | NP_414884.2 | -

Genes: NP_414885.1, NP_415757.1, NP_416950.1, NP_414886.1, NP_416748.1, NP_414884.2

Subsystem: 2-hydroxypenta-2,4-dienoate degradation